Lreu_CF48_3A (Lactobacillus_reuteri_MM41A_GEM): Purine and Pyrimidine Biosynthesis
Organism: Limosilactobacillus reuteri
22 reactions and 36 genes.
The model file names no subsystems; reactions are grouped by the subsystem or pathway that their identifiers have in BiGG, VMH, KEGG or MetaCyc, so a group may be only a fragment of its pathway.

- 5-amino-1-(5-phospho-D-ribosyl)imidazole-4-carboxylate <-> 5-phosphoribosyl-5-carboxyaminoimidazole in the cytosol. Phosphoribosylaminoimidazole carboxylase (mutase rxn) (EC 5.4.99.18), encoded by HMPREF0534_RS08875. Rhea 13193, 13194; KEGG R07405; MetaNetX MNXR95645.
- L-Aspartate + Carbamoyl phosphate -> N-Carbamoyl-L-aspartate + H+ + Phosphate in the cytosol. Aspartate carbamoyltransferase (EC 2.1.3.2), encoded by (b4244_missing and HMPREF0534_RS02010) or HMPREF0534_RS02010. Rhea 20013, 20014; KEGG R01397; MetaNetX MNXR96080.
- (S)-Dihydroorotate + H2O <-> N-Carbamoyl-L-aspartate + H+ in the cytosol. Dihydroorotase (EC 3.5.2.3), encoded by HMPREF0534_RS02015. Rhea 24296, 24297; KEGG R01993; MetaNetX MNXR97428.
- ATP + L-Glutamine + H2O + UTP -> ADP + CTP + L-Glutamate + 2 H+ + Phosphate in the cytosol. CTP synthase (glutamine) (EC 6.3.4.2), encoded by HMPREF0534_RS05420 or HMPREF0534_RS01445. Rhea 26426, 26427; KEGG R00573; MetaNetX MNXR96945.
- (S)-Dihydroorotate + O2 <-> Hydrogen peroxide + Orotate in the cytosol. Dihydoorotic acid dehydrogenase  irreversible (EC 1.3.99.11), encoded by (LLMG_RS05610_missing and HMPREF0534_RS02020) or LLMG_RS04850_missing. Rhea 15441, 15442; MetaNetX MNXR97426.
- Orotidine 5'-phosphate + Diphosphate <-> Orotate + 5-Phospho-alpha-D-ribose 1-diphosphate in the cytosol. Orotate phosphoribosyltransferase (EC 2.4.2.10), encoded by HMPREF0534_RS02030. Rhea 10380, 10381; KEGG R01870; MetaNetX MNXR102231.
- L-Glutamine + H2O + 5-Phospho-alpha-D-ribose 1-diphosphate -> L-Glutamate + Diphosphate + 5-Phospho-beta-D-ribosylamine in the cytosol. Glutamine phosphoribosyldiphosphate amidotransferase (EC 2.4.2.14), encoded by HMPREF0534_RS08840. Rhea 14905, 14906; KEGG R01072; MetaNetX MNXR100287.
- ATP + Glycine + 5-Phospho-beta-D-ribosylamine -> ADP + N1-(5-Phospho-D-ribosyl)glycinamide + H+ + Phosphate in the cytosol. Phosphoribosylglycinamide synthase (EC 6.3.4.13), encoded by HMPREF0534_RS08820. KEGG R04144; MetaNetX MNXR103139.
- H+ + Orotidine 5'-phosphate -> CO2 + UMP in the cytosol. Orotidine-5'-phosphate decarboxylase (EC 4.1.1.23), encoded by HMPREF0534_RS02025. Rhea 11596, 11597; KEGG R00965; MetaNetX MNXR102190.
- 5-amino-1-(5-phospho-D-ribosyl)imidazole-4-carboxylate + L-Aspartate + ATP <-> (S)-2-[5-Amino-1-(5-phospho-D-ribosyl)imidazole-4-carboxamido]succinate + ADP + H+ + Phosphate in the cytosol. Phosphoribosylaminoimidazolesuccinocarboxamide synthase (EC 6.3.2.6), encoded by HMPREF0534_RS08860. MetaNetX MNXR103158.
- (S)-2-[5-Amino-1-(5-phospho-D-ribosyl)imidazole-4-carboxamido]succinate -> 5-Amino-1-(5-Phospho-D-ribosyl)imidazole-4-carboxamide + Fumarate in the cytosol. Adenylosuccinate lyase (EC 4.3.2.2), encoded by HMPREF0534_RS08865. MetaNetX MNXR95494.
- ATP + N2-Formyl-N1-(5-phospho-D-ribosyl)glycinamide + L-Glutamine + H2O -> ADP + 2-(Formamido)-N1-(5-phospho-D-ribosyl)acetamidine + L-Glutamate + 2 H+ + Phosphate in the cytosol. phosphoribosylformylglycinamidine synthase (EC 6.3.5.3), encoded by HMPREF0534_RS08845 and HMPREF0534_RS08850 and lp_2726_missing.
- ATP + 2-(Formamido)-N1-(5-phospho-D-ribosyl)acetamidine -> ADP + 5-amino-1-(5-phospho-D-ribosyl)imidazole + H+ + Phosphate in the cytosol. Phosphoribosylaminoimidazole synthetase (EC 6.3.3.1), encoded by HMPREF0534_RS08835. Rhea 23032, 23033; MetaNetX MNXR103157.
- 5-amino-1-(5-phospho-D-ribosyl)imidazole + ATP + Bicarbonate -> 5-phosphoribosyl-5-carboxyaminoimidazole + ADP + H+ + Phosphate in the cytosol. Phosphoribosylaminoimidazole carboxylase (EC 6.3.4.18), encoded by HMPREF0534_RS08870. Rhea 19317, 19318; MetaNetX MNXR95644.
- Alpha-D-Ribose 5-phosphate + Uracil <-> H2O + Pseudouridine 5 phosphate in the cytosol. YUMP synthetase, encoded by (HMPREF0534_RS10125 or HMPREF0534_RS04875 or llmg_2518_missing or HMPREF0534_RS08690 or HMPREF0534_RS06630 or HMPREF0534_RS00060 or HMPREF0534_RS04620) or (HMPREF0534_RS06630 or HMPREF0534_RS00060 or HMPREF0534_RS10125 or HMPREF0534_RS04620 or HMPREF0534_RS09590 or lp_1319_missing or HMPREF0534_RS04875 or HMPREF0534_RS08690). MetaNetX MNXR103310.
- N6-(1,2-Dicarboxyethyl)-AMP -> AMP + Fumarate in the cytosol. Adenylsuccinate lyase (EC 4.3.2.2), encoded by HMPREF0534_RS08865. Rhea 16853, 16854; KEGG R01083; MetaNetX MNXR95493.
- L-Aspartate + GTP + IMP -> N6-(1,2-Dicarboxyethyl)-AMP + GDP + 2 H+ + Phosphate in the cytosol. Adenylosuccinate synthase (EC 6.3.4.4), encoded by HMPREF0534_RS01775. Rhea 15753, 15754; KEGG R01135; MetaNetX MNXR95495.
- DATP + GMP <-> DADP + GDP in the cytosol. Guanylate kinase  GMPdATP (EC 2.7.4.8), encoded by HMPREF0534_RS08605 or HMPREF0534_RS09160. MetaNetX MNXR100145.
- GMP + 2 H+ + NADPH -> IMP + NADP+ + Ammonium in the cytosol. GMP reductase (EC 1.7.1.7), encoded by HMPREF0534_RS01770. Rhea 17185, 17186; KEGG R01134; MetaNetX MNXR100382.
- H2O + IMP + NAD+ -> H+ + NADH + Xanthosine 5'-phosphate in the cytosol. IMP dehydrogenase (EC 1.1.1.205), encoded by HMPREF0534_RS01980. Rhea 11708, 11709; KEGG R01130; MetaNetX MNXR100830.
- ATP + Ammonium + Xanthosine 5'-phosphate -> AMP + GMP + 2 H+ + Diphosphate in the cytosol. GMP synthase (EC 6.3.5.2), encoded by HMPREF0534_RS09255. Rhea 18301, 18302; KEGG R01230; MetaNetX MNXR100383.
- ATP + L-Glutamine + H2O + Xanthosine 5'-phosphate -> AMP + L-Glutamate + GMP + 2 H+ + Diphosphate in the cytosol. GMP synthase (EC 6.3.5.2), encoded by HMPREF0534_RS09255 or HMPREF0534_RS01275. Rhea 11680, 11681; KEGG R01231; MetaNetX MNXR100384.

Genes: HMPREF0534_RS08865, HMPREF0534_RS01775, HMPREF0534_RS08870, HMPREF0534_RS08875, b4244_missing, HMPREF0534_RS02010, HMPREF0534_RS05420, HMPREF0534_RS01445, LLMG_RS05610_missing, HMPREF0534_RS02020, LLMG_RS04850_missing, HMPREF0534_RS02015, HMPREF0534_RS08605, HMPREF0534_RS09160, HMPREF0534_RS08840, HMPREF0534_RS01770, HMPREF0534_RS09255, HMPREF0534_RS01275, HMPREF0534_RS01980, HMPREF0534_RS02025, HMPREF0534_RS02030, HMPREF0534_RS08820, HMPREF0534_RS08835, HMPREF0534_RS08860, HMPREF0534_RS08845, HMPREF0534_RS08850, lp_2726_missing, HMPREF0534_RS10125, HMPREF0534_RS04875, llmg_2518_missing, HMPREF0534_RS08690, HMPREF0534_RS06630, HMPREF0534_RS00060, HMPREF0534_RS04620, HMPREF0534_RS09590, lp_1319_missing